One subsystem of 4_gapfilling_aucome (AuReMe/MeneVal), a genome-scale metabolic model of an organism or community that the file does not name: 5 reactions and 11 genes.

1. Acetate kinase
   ATP + acetate <=> ADP + acetyl phosphate  (cytosol)
   Genes: (c4530) or (c2838)

2. Phosphate acetyltransferase
   phosphate + acetyl-CoA <=> CoA + acetyl phosphate  (cytosol)
   Genes: (c2983) or (c2840) or (c2988)

3. Acetate CoA-transferase
   butanoyl-CoA + acetate <=> butanoate + acetyl-CoA  (cytosol)
   Genes: (c2765) or (c2764) or (c2089) or (c5024)

4. Acetate CoA-transferase
   3-hydroxy-5-oxohexanoyl-CoA + acetate => 3-hydroxy-5-oxohexanoate + acetyl-CoA  (cytosol)
   Genes: (c2764) or (c2765)

5. (S)-3-hydroxybutanoyl-CoA dehydrogenase
   (S)-3-hydroxybutanoyl-CoA <=> H2O + crotonyl-CoA  (cytosol)
   Genes: (c2886) or (c5023)

Subsystem: gallate degradation III (anaerobic)